Cardiolipin Biosynthesis CL(a-13:0/i-12:0/i-17:0/a-21:0)[rac] (SMP0375683)

Organism: Homo sapiens
Category: Metabolite Pathway / Metabolic

Reactions among these elements:
1. Dihydroxyacetone phosphate + NADH => Glycerol 3-phosphate + NAD; catalysed by Glycerol-3-phosphate dehydrogenase [NAD(+)], cytoplasmic (GPD1)
2. Anteisotridecanoyl-CoA + Glycerol 3-phosphate => Coenzyme A + LysoPA(a-13:0/0:0); catalysed by Glycerol-3-phosphate acyltransferase (GPAM)
3. LysoPA(a-13:0/0:0) + Isododecanoyl-CoA => PA(a-13:0/i-12:0) + Coenzyme A; catalysed by 1-Acyl-sn-glycerol-3-phosphate acyltransferase epsilon (AGPAT5)
4. Cytidine triphosphate + PA(a-13:0/i-12:0) => Pyrophosphate + CDP-DG(a-13:0/i-12:0); catalysed by Phosphatidate cytidylyltransferase 2 (CDS2)
5. CDP-DG(a-13:0/i-12:0) + Glycerol 3-phosphate => PGP(a-13:0/i-12:0) + Cytidine monophosphate; catalysed by CDP-diacylglycerol--glycerol-3-phosphate 3-phosphatidyltransferase, mitochondrial (PGS1)

Proteins:
Glycerol-3-phosphate dehydrogenase [NAD(+)], cytoplasmic (GPD1, P21695); 1-Acyl-sn-glycerol-3-phosphate acyltransferase epsilon (AGPAT5, Q9NUQ2); Phosphatidate cytidylyltransferase 2 (CDS2, O95674); CDP-diacylglycerol--glycerol-3-phosphate 3-phosphatidyltransferase, mitochondrial (PGS1, Q32NB8); Phosphatidylglycerophosphatase and protein-tyrosine phosphatase 1 (PTPMT1, Q8WUK0); Cardiolipin synthase (CRLS1, Q9UJA2); Glycerol-3-phosphate acyltransferase

Genes in the diagram:
GPAM

Metabolites:
Anteisotridecanoyl-CoA; CDP-DG(a-13:0/i-12:0); CDP-DG(i-17:0/a-21:0); Coenzyme A; Cytidine monophosphate; Cytidine triphosphate; Dihydroxyacetone phosphate; Glycerol 3-phosphate; Hydrogen Ion; Isododecanoyl-CoA; LysoPA(a-13:0/0:0); NAD; NADH; PA(a-13:0/i-12:0); PG(16:0/16:0); PGP(a-13:0/i-12:0); Phosphate; Pyrophosphate; Water

Summary:
Cardiolipin (CL) is an important component of the inner mitochondrial membrane where it constitutes about 20% of the total lipid composition. It is essential for the optimal function of numerous enzymes that are involved in mitochondrial energy metabolism (Wikipedia). Cardiolipin biosynthesis occurs mainly in the mitochondria, but there also exists an alternative synthesis route for CDP-diacylglycerol that takes place in the endoplasmic reticulum. This second route may supplement this pathway. All membrane-localized enzymes are coloured dark green in the image. First, dihydroxyacetone phosphate (or glycerone phosphate) from glycolysis is used by the cytosolic enzyme glycerol-3-phosphate dehydrogenase [NAD(+)] to synthesize sn-glycerol 3-phosphate. Second, the mitochondrial outer membrane enzyme glycerol-3-phosphate acyltransferase esterifies an acyl-group to the sn-1 position of sn-glycerol 3-phosphate to form 1-acyl-sn-glycerol 3-phosphate (lysophosphatidic acid or LPA). Third, the enzyme 1-acyl-sn-glycerol-3-phosphate acyltransferase converts LPA into phosphatidic acid (PA or 1,2-diacyl-sn-glycerol 3-phosphate) by esterifying an acyl-group to the sn-2 position of the glycerol backbone. PA is then transferred to the inner mitochondrial membrane to continue cardiolipin synthesis. Fourth, magnesium-dependent phosphatidate cytidylyltransferase catalyzes the conversion of PA into CDP-diacylglycerol. Fifth, CDP-diacylglycerol--glycerol-3-phosphate 3-phosphatidyltransferase synthesizes phosphatidylglycerophosphate (PGP). Sixth, phosphatidylglycerophosphatase and protein-tyrosine phosphatase dephosphorylates PGP to form phosphatidylglycerol (PG). Last, cardiolipin synthase catalyzes the synthesis of cardiolipin by transferring a phosphatidyl group from a second CDP-diacylglycerol to PG. It requires a divalent metal cation cofactor.

References:
PMID 16678169, PMID 21173190, PMID 22409430, PMID 16460752, PMID 24549054, PMID 7772607, PMID 14702039, PMID 17974005